One subsystem of BiGGr 562_64246, a genome-scale metabolic model of Escherichia coli (genome 562.64246): 7 reactions and 10 genes.
The model file names no subsystems; reactions are grouped by the subsystem or pathway that their identifiers have in BiGG, VMH, KEGG or MetaCyc, so a group may be only a fragment of its pathway.

1. Isocitrate lyase, EC 4.1.3.1
   isocitrate(3-) → glyoxylate + succinate(2-)  (cytosol)
   Genes: GGCOJIHN_03240

2. malate synthase, EC 2.3.3.9
   acetyl-CoA(4-) + glyoxylate + H2O → coenzyme A(4-) + hydron + (S)-malate(2-)  (cytosol)
   Genes: GGCOJIHN_03241 or GGCOJIHN_04317
   Rhea 18181

3. malic enzyme (NAD), EC 1.1.1.38, 1.1.1.39
   (S)-malate(2-) + NAD(1-) → CO2 + NADH(2-) + pyruvate  (cytosol)
   Genes: GGCOJIHN_00480
   Rhea 12653

4. malic enzyme (NADP), EC 1.1.1.40
   (S)-malate(2-) + NADP(3-) → CO2 + NADPH(4-) + pyruvate  (cytosol)
   Genes: GGCOJIHN_04945
   Rhea 18253

5. inorganic triphosphatase, EC 3.6.1.25
   H2O + triphosphate(4-) → hydron + phosphate + diphosphate(3-)  (cytosol)
   Genes: GGCOJIHN_04901 or GGCOJIHN_04609 or GGCOJIHN_04234
   Rhea 14157

6. phosphoenolpyruvate carboxykinase, EC 4.1.1.49
   ATP(4-) + oxaloacetate(2-) → ADP(3-) + CO2 + phosphonatoenolpyruvate  (cytosol)
   Genes: GGCOJIHN_03890
   Rhea 18617

7. phosphoenolpyruvate carboxylase, EC 4.1.1.31
   CO2 + H2O + phosphonatoenolpyruvate → hydron + oxaloacetate(2-) + phosphate  (cytosol)
   Genes: GGCOJIHN_03299

Subsystem: Anaplerotic Reactions